One subsystem of bin26_SPAdes_re-assembly_contigs.fa_assembly.RAST.mdl (vicru93/Community-scale-metabolic-modelling-in-AD), a genome-scale metabolic model of an organism or community that the file does not name: 50 reactions and 62 genes.
The model file names no subsystems; reactions are grouped by the subsystem or pathway that their identifiers have in BiGG, VMH, KEGG or MetaCyc, so a group may be only a fragment of its pathway.

- Adenylosuccinate <=> AMP + Fumarate in the cytosol. N6-(1,2-dicarboxyethyl)AMP AMP-lyase (fumarate-forming) (EC 4.3.2.2), encoded by bin26_SPAdes_re-assembly_contigs.fa_assembly.RAST.CDS.2383 or bin26_SPAdes_re-assembly_contigs.fa_assembly.RAST.CDS.2383. Rhea 16856; KEGG R01083; MetaNetX MNXR95493, MNXR140008.
- SAICAR <=> H+ + Fumarate + AICAR in the cytosol. 1-(5'-Phosphoribosyl)-5-amino-4-(N-succinocarboxamide)-imidazole AMP-lyase (EC 4.3.2.2), encoded by bin26_SPAdes_re-assembly_contigs.fa_assembly.RAST.CDS.2383. Rhea 23923; KEGG R04559; MetaNetX MNXR108966, MNXR95494.
- 10-Formyltetrahydrofolate + AICAR <=> Tetrahydrofolate + FAICAR in the cytosol. 10-Formyltetrahydrofolate:5'-phosphoribosyl-5-amino-4-imidazolecarboxamide formyltransferase (EC 2.1.2.3), encoded by bin26_SPAdes_re-assembly_contigs.fa_assembly.RAST.CDS.2996_mRNA and bin26_SPAdes_re-assembly_contigs.fa_assembly.RAST.CDS.2996. Rhea 22195; KEGG R04560; MetaNetX MNXR139287.
- 10-Formyltetrahydrofolate + GAR <=> H+ + Tetrahydrofolate + N-Formyl-GAR in the cytosol. 10-Formyltetrahydrofolate:5'-phosphoribosylglycinamide formyltransferase (EC 2.1.2.2), encoded by bin26_SPAdes_re-assembly_contigs.fa_assembly.RAST.CDS.1702_mRNA and bin26_SPAdes_re-assembly_contigs.fa_assembly.RAST.CDS.1702. Rhea 15056; KEGG R04325; MetaNetX MNXR139268.
- H2O + ATP + L-Glutamine + N-Formyl-GAR => ADP + Phosphate + L-Glutamate + H+ + 5'-Phosphoribosylformylglycinamidine in the cytosol. 5'-Phosphoribosylformylglycinamide:L-glutamine amido-ligase (ADP-forming) (EC 6.3.5.3), encoded by bin26_SPAdes_re-assembly_contigs.fa_assembly.RAST.CDS.3079 and bin26_SPAdes_re-assembly_contigs.fa_assembly.RAST.CDS.2352. Rhea 17132; KEGG R04463; MetaNetX MNXR139278, MNXR108904.
- ATP + 5'-Phosphoribosylformylglycinamidine => ADP + Phosphate + H+ + AIR in the cytosol. 2-(Formamido)-N1-(5-phosphoribosyl)acetamidine cyclo-ligase (ADP-forming) (EC 6.3.3.1), encoded by bin26_SPAdes_re-assembly_contigs.fa_assembly.RAST.CDS.1701_mRNA and bin26_SPAdes_re-assembly_contigs.fa_assembly.RAST.CDS.1701. Rhea 23033, 23035; KEGG R04208; MetaNetX MNXR108734, MNXR139261.
- H2O + IMP <=> FAICAR in the cytosol. IMP 1,2-hydrolase (decyclizing) (EC 2.1.2.3, 3.5.4.10), encoded by bin26_SPAdes_re-assembly_contigs.fa_assembly.RAST.CDS.2997 and bin26_SPAdes_re-assembly_contigs.fa_assembly.RAST.CDS.2997_mRNA and bin26_SPAdes_re-assembly_contigs.fa_assembly.RAST.CDS.556_mRNA and bin26_SPAdes_re-assembly_contigs.fa_assembly.RAST.CDS.556. Rhea 18448; KEGG R01127; MetaNetX MNXR100783.
- H2O + XTP => PPi + 2 H+ + XMP in the cytosol. XTP pyrophosphohydrolase (EC 3.6.1.-, 3.6.1.19, 3.6.1.66), encoded by bin26_SPAdes_re-assembly_contigs.fa_assembly.RAST.CDS.2002. Rhea 28613, 28611; KEGG R02720; MetaNetX MNXR138659, MNXR102051.
- H2O + ATP + L-Glutamine + XMP => PPi + AMP + L-Glutamate + 3 H+ + GMP in the cytosol. Xanthosine-5'-phosphate:L-glutamine amido-ligase (AMP-forming) (EC 6.3.5.2), encoded by (bin26_SPAdes_re-assembly_contigs.fa_assembly.RAST.CDS.387 and bin26_SPAdes_re-assembly_contigs.fa_assembly.RAST.CDS.572) or (bin26_SPAdes_re-assembly_contigs.fa_assembly.RAST.CDS.387 and bin26_SPAdes_re-assembly_contigs.fa_assembly.RAST.CDS.572). Rhea 11681, 11683; KEGG R01231; MetaNetX MNXR100384, MNXR138486.
- H2O + GMP => Phosphate + Guanosine in the cytosol. Guanosine 5'-monophosphate phosphohydrolase (EC 3.1.3.5), encoded by bin26_SPAdes_re-assembly_contigs.fa_assembly.RAST.CDS.2360_mRNA and bin26_SPAdes_re-assembly_contigs.fa_assembly.RAST.CDS.2360. Rhea 27715, 27717; KEGG R01227; MetaNetX MNXR100381.
- Phosphate + Guanosine <=> Guanine + Ribose 1-phosphate in the cytosol. guanosine:phosphate alpha-D-ribosyltransferase (EC 2.4.2.1, 2.4.2.15), encoded by bin26_SPAdes_re-assembly_contigs.fa_assembly.RAST.CDS.170_mRNA and bin26_SPAdes_re-assembly_contigs.fa_assembly.RAST.CDS.170. Rhea 13236; KEGG R02147; MetaNetX MNXR103345.
- PRPP + Guanine => PPi + H+ + GMP in the cytosol. GMP:diphosphate 5-phospho-alpha-D-ribosyltransferase (EC 2.4.2.22, 2.4.2.8, 2.4.2.7), encoded by bin26_SPAdes_re-assembly_contigs.fa_assembly.RAST.CDS.1435 and bin26_SPAdes_re-assembly_contigs.fa_assembly.RAST.CDS.2811_mRNA and bin26_SPAdes_re-assembly_contigs.fa_assembly.RAST.CDS.2487_mRNA and bin26_SPAdes_re-assembly_contigs.fa_assembly.RAST.CDS.1435_mRNA and bin26_SPAdes_re-assembly_contigs.fa_assembly.RAST.CDS.2811 and bin26_SPAdes_re-assembly_contigs.fa_assembly.RAST.CDS.2487. Rhea 25427; KEGG R01229; MetaNetX MNXR100409.
- ATP + H+ + GMP <=> ADP + GDP in the cytosol. ATP:GMP phosphotransferase (EC 2.7.4.8), encoded by bin26_SPAdes_re-assembly_contigs.fa_assembly.RAST.CDS.640_mRNA and bin26_SPAdes_re-assembly_contigs.fa_assembly.RAST.CDS.640. Rhea 20783; KEGG R00332; MetaNetX MNXR100144.
- Phosphate + Deoxyguanosine <=> Guanine + deoxyribose-1-phosphate in the cytosol. Deoxyguanosine:orthophosphate ribosyltransferase (EC 2.4.2.1, 2.4.2.4), encoded by bin26_SPAdes_re-assembly_contigs.fa_assembly.RAST.CDS.170_mRNA and bin26_SPAdes_re-assembly_contigs.fa_assembly.RAST.CDS.170. Rhea 27741; KEGG R01969; MetaNetX MNXR138729, MNXR103346.
- Phosphate + Deoxyadenosine <=> Adenine + deoxyribose-1-phosphate in the cytosol. Deoxyadenosine:orthophosphate ribosyltransferase (EC 2.4.2.1), encoded by bin26_SPAdes_re-assembly_contigs.fa_assembly.RAST.CDS.170_mRNA and bin26_SPAdes_re-assembly_contigs.fa_assembly.RAST.CDS.170. Rhea 27745; KEGG R02557; MetaNetX MNXR138728, MNXR103344.
- Phosphate + Adenosine <=> Adenine + Ribose 1-phosphate in the cytosol. Adenosine:phosphate alpha-D-ribosyltransferase (EC 2.4.2.1), encoded by bin26_SPAdes_re-assembly_contigs.fa_assembly.RAST.CDS.170_mRNA and bin26_SPAdes_re-assembly_contigs.fa_assembly.RAST.CDS.170. Rhea 27645; KEGG R01561; MetaNetX MNXR103343.
- ribose-5-phosphate + Adenine => H2O + AMP in the cytosol. AMP phosphoribohydrolase (EC 3.2.2.4), no gene assigned. Rhea 20132, 20130; KEGG R00182; MetaNetX MNXR106425.
- Phosphate + Inosine <=> HYXN + Ribose 1-phosphate in the cytosol. inosine:phosphate alpha-D-ribosyltransferase (EC 2.4.2.1, 2.4.2.15), encoded by bin26_SPAdes_re-assembly_contigs.fa_assembly.RAST.CDS.170_mRNA and bin26_SPAdes_re-assembly_contigs.fa_assembly.RAST.CDS.170. Rhea 27649; KEGG R01863; MetaNetX MNXR103347.
- PRPP + HYXN => PPi + H+ + IMP in the cytosol. IMP:diphosphate phospho-D-ribosyltransferase (EC 2.4.2.8), encoded by bin26_SPAdes_re-assembly_contigs.fa_assembly.RAST.CDS.1435 and bin26_SPAdes_re-assembly_contigs.fa_assembly.RAST.CDS.2811_mRNA and bin26_SPAdes_re-assembly_contigs.fa_assembly.RAST.CDS.2487_mRNA and bin26_SPAdes_re-assembly_contigs.fa_assembly.RAST.CDS.1435_mRNA and bin26_SPAdes_re-assembly_contigs.fa_assembly.RAST.CDS.2811 and bin26_SPAdes_re-assembly_contigs.fa_assembly.RAST.CDS.2487. Rhea 17976, 17975; KEGG R01132; MetaNetX MNXR100752.
- H2O + IMP => Phosphate + Inosine in the cytosol. Inosine 5'-monophosphate phosphohydrolase (EC 3.1.3.5, 3.1.3.99), encoded by bin26_SPAdes_re-assembly_contigs.fa_assembly.RAST.CDS.2360_mRNA and bin26_SPAdes_re-assembly_contigs.fa_assembly.RAST.CDS.2360. Rhea 27721, 27719; KEGG R01126; MetaNetX MNXR102030.
- H2O + NAD + IMP => NADH + H+ + XMP in the cytosol. IMP:NAD+ oxidoreductase (EC 1.1.1.205), no gene assigned. Rhea 11711; KEGG R01130; MetaNetX MNXR100830, MNXR138530.
- H2O + XMP => Phosphate + Xanthosine in the cytosol. Xanthosine 5'-phosphate phosphohydrolase (EC 3.1.3.5), encoded by bin26_SPAdes_re-assembly_contigs.fa_assembly.RAST.CDS.2360_mRNA and bin26_SPAdes_re-assembly_contigs.fa_assembly.RAST.CDS.2360. Rhea 28533, 28531; KEGG R02719; MetaNetX MNXR138658, MNXR102029.
- Phosphate + Xanthosine <=> XAN + Ribose 1-phosphate in the cytosol. Xanthosine:orthophosphate ribosyltransferase (EC 2.4.2.1, 2.4.2.-), encoded by bin26_SPAdes_re-assembly_contigs.fa_assembly.RAST.CDS.170_mRNA and bin26_SPAdes_re-assembly_contigs.fa_assembly.RAST.CDS.170. Rhea 27639, 27641; KEGG R02297; MetaNetX MNXR103349.
- PRPP + XAN => PPi + H+ + XMP in the cytosol. XMP:pyrophosphate phosphoribosyltransferase (EC 2.4.2.22, 2.4.2.8), encoded by bin26_SPAdes_re-assembly_contigs.fa_assembly.RAST.CDS.2068_mRNA and bin26_SPAdes_re-assembly_contigs.fa_assembly.RAST.CDS.2068. Rhea 10802, 10803; KEGG R02142; MetaNetX MNXR105243, MNXR138922.
- Phosphate + Deoxyinosine <=> HYXN + deoxyribose-1-phosphate in the cytosol. Deoxyinosine:orthophosphate ribosyltransferase (EC 2.4.2.1, 2.4.2.4), encoded by bin26_SPAdes_re-assembly_contigs.fa_assembly.RAST.CDS.170_mRNA and bin26_SPAdes_re-assembly_contigs.fa_assembly.RAST.CDS.170. Rhea 27753; KEGG R02748; MetaNetX MNXR103348, MNXR138730.
- H2O + ITP => PPi + 2 H+ + IMP in the cytosol. Inosine 5'-triphosphate pyrophosphohydrolase (EC 3.6.1.-, 3.6.1.19, 3.6.1.8), encoded by bin26_SPAdes_re-assembly_contigs.fa_assembly.RAST.CDS.2002. Rhea 29402, 29400; KEGG R00720; MetaNetX MNXR102056.
- ATP + AMP + H+ <=> 2 ADP in the cytosol. ATP:AMP phosphotransferase (EC 2.7.4.3), encoded by bin26_SPAdes_re-assembly_contigs.fa_assembly.RAST.CDS.2230 and bin26_SPAdes_re-assembly_contigs.fa_assembly.RAST.CDS.2230_mRNA. Rhea 12976; KEGG R00127; MetaNetX MNXR95450.
- GTP + trdrd => H2O + dGTP + trdox in the cytosol. 2'-Deoxyguanosine 5'-triphosphate:oxydized-thioredoxin 2'-oxidoreductase (EC 1.17.4.2), encoded by bin26_SPAdes_re-assembly_contigs.fa_assembly.RAST.CDS.2483 and bin26_SPAdes_re-assembly_contigs.fa_assembly.RAST.CDS.2483_mRNA. KEGG R02020; MetaNetX MNXR104073.
- H2O + dGTP => PPi + 2 H+ + dGMP in the cytosol. 2'-Deoxyguanosine 5'-triphosphate diphosphohydrolase (EC 3.6.1.-, 3.6.1.19), encoded by bin26_SPAdes_re-assembly_contigs.fa_assembly.RAST.CDS.331 and bin26_SPAdes_re-assembly_contigs.fa_assembly.RAST.CDS.331_mRNA. Rhea 28365; KEGG R01855; MetaNetX MNXR102049.
- H2O + dGMP => Phosphate + Deoxyguanosine in the cytosol. 2'-Deoxyguanosine 5'-monophosphate phosphohydrolase (EC 3.1.3.5), encoded by bin26_SPAdes_re-assembly_contigs.fa_assembly.RAST.CDS.2360_mRNA and bin26_SPAdes_re-assembly_contigs.fa_assembly.RAST.CDS.2360. Rhea 29382; KEGG R01968; MetaNetX MNXR102038.
- ATP + H+ + dGMP <=> ADP + dGDP in the cytosol. ATP:(d)GMP phosphotransferase (EC 2.7.4.8, 2.7.4.12), encoded by bin26_SPAdes_re-assembly_contigs.fa_assembly.RAST.CDS.640_mRNA and bin26_SPAdes_re-assembly_contigs.fa_assembly.RAST.CDS.640. Rhea 12698, 12700; KEGG R02090; MetaNetX MNXR97320.
- H2O + L-Glutamine + PRPP => PPi + L-Glutamate + H+ + 5-Phosphoribosylamine in the cytosol. 5-phosphoribosylamine:diphosphate phospho-alpha-D-ribosyltransferase (glutamate-amidating) (EC 2.4.2.14), encoded by bin26_SPAdes_re-assembly_contigs.fa_assembly.RAST.CDS.3301 and bin26_SPAdes_re-assembly_contigs.fa_assembly.RAST.CDS.3105 and bin26_SPAdes_re-assembly_contigs.fa_assembly.RAST.CDS.3301_mRNA and bin26_SPAdes_re-assembly_contigs.fa_assembly.RAST.CDS.3105_mRNA. Rhea 14908; KEGG R01072; MetaNetX MNXR100287.
- ATP + Glycine + 5-Phosphoribosylamine => ADP + Phosphate + H+ + GAR in the cytosol. 5-Phospho-D-ribosylamine:glycine ligase (ADP-forming) (EC 6.3.4.13), encoded by bin26_SPAdes_re-assembly_contigs.fa_assembly.RAST.CDS.1703_mRNA and bin26_SPAdes_re-assembly_contigs.fa_assembly.RAST.CDS.1703. Rhea 17456; KEGG R04144; MetaNetX MNXR103139.
- H2O + AMP => Phosphate + Adenosine in the cytosol. Adenosine 5'-monophosphate phosphohydrolase (EC 3.1.3.5), encoded by bin26_SPAdes_re-assembly_contigs.fa_assembly.RAST.CDS.2360_mRNA and bin26_SPAdes_re-assembly_contigs.fa_assembly.RAST.CDS.2360. Rhea 29378, 29376; KEGG R00183; MetaNetX MNXR102037.
- 5-phosphoribosyl-5-carboxyaminoimidazole <=> 5'-Phosphoribosyl-4-carboxy-5-aminoimidazole in the cytosol. 5-carboxyamino-1-(5-phospho-D-ribosyl)imidazole carboxymutase (EC 5.4.99.18), encoded by bin26_SPAdes_re-assembly_contigs.fa_assembly.RAST.CDS.1700_mRNA and bin26_SPAdes_re-assembly_contigs.fa_assembly.RAST.CDS.1700. Rhea 13196, 13194; KEGG R07405; MetaNetX MNXR95645.
- H2O + ADPribose => AMP + 2 H+ + ribose-5-phosphate in the cytosol. ADPribose ribophosphohydrolase (EC 3.6.1.53, 3.6.1.-, 3.6.1.21, 3.6.1.13), encoded by bin26_SPAdes_re-assembly_contigs.fa_assembly.RAST.CDS.3061 and bin26_SPAdes_re-assembly_contigs.fa_assembly.RAST.CDS.3061_mRNA and bin26_SPAdes_re-assembly_contigs.fa_assembly.RAST.CDS.1742 and bin26_SPAdes_re-assembly_contigs.fa_assembly.RAST.CDS.1742_mRNA. Rhea 10413, 10415; KEGG R01054; MetaNetX MNXR106807.
- ATP + Sulfate <=> PPi + APS in the cytosol. ATP:sulfate adenylyltransferase (EC 2.7.7.4), encoded by bin26_SPAdes_re-assembly_contigs.fa_assembly.RAST.CDS.1042 and bin26_SPAdes_re-assembly_contigs.fa_assembly.RAST.CDS.1044 and bin26_SPAdes_re-assembly_contigs.fa_assembly.RAST.CDS.1042_mRNA. Rhea 18136; KEGG R00529; MetaNetX MNXR104240.
- ATP + APS => ADP + 3-phosphoadenylylsulfate + H+ in the cytosol. ATP:adenylylsulfate 3'-phosphotransferase (EC 2.7.1.25), encoded by bin26_SPAdes_re-assembly_contigs.fa_assembly.RAST.CDS.1044 or (bin26_SPAdes_re-assembly_contigs.fa_assembly.RAST.CDS.323 and bin26_SPAdes_re-assembly_contigs.fa_assembly.RAST.CDS.323_mRNA and bin26_SPAdes_re-assembly_contigs.fa_assembly.RAST.CDS.1044). KEGG R00509; MetaNetX MNXR95159.
- ATP => PPi + H+ + cAMP in the cytosol. ATP diphosphate-lyase (cyclizing; 3',5'-cyclic-AMP-forming) (EC 4.6.1.1), encoded by bin26_SPAdes_re-assembly_contigs.fa_assembly.RAST.CDS.3311 and bin26_SPAdes_re-assembly_contigs.fa_assembly.RAST.CDS.3311_mRNA. Rhea 15390, 15392; KEGG R00089; MetaNetX MNXR95444.
- ATP + H+ + dAMP <=> ADP + dADP in the cytosol. ATP:dAMP phosphotransferase (EC 2.7.4.3, 2.7.4.11), encoded by bin26_SPAdes_re-assembly_contigs.fa_assembly.RAST.CDS.2230 and bin26_SPAdes_re-assembly_contigs.fa_assembly.RAST.CDS.2230_mRNA. Rhea 23103; KEGG R01547; MetaNetX MNXR96117.
- H2O + GTP => Phosphate + GDP + H+ in the cytosol. GTP phosphohydrolase (vesicle-releasing) (EC 3.6.5.5, 3.6.1.15, 3.6.5.2, 3.6.1.5, 3.6.5.1, 3.6.5.3, 3.6.5.4, 3.6.5.6), encoded by bin26_SPAdes_re-assembly_contigs.fa_assembly.RAST.CDS.2912 and bin26_SPAdes_re-assembly_contigs.fa_assembly.RAST.CDS.1485_mRNA and bin26_SPAdes_re-assembly_contigs.fa_assembly.RAST.CDS.2912_mRNA and bin26_SPAdes_re-assembly_contigs.fa_assembly.RAST.CDS.1811_mRNA and bin26_SPAdes_re-assembly_contigs.fa_assembly.RAST.CDS.1485 and bin26_SPAdes_re-assembly_contigs.fa_assembly.RAST.CDS.1811. Rhea 19672, 19670; KEGG R00335; MetaNetX MNXR102043.
- H2O + dAMP => Phosphate + Deoxyadenosine in the cytosol. 2'-Deoxyadenosine 5'-monophosphate phosphohydrolase (EC 3.1.3.5), encoded by bin26_SPAdes_re-assembly_contigs.fa_assembly.RAST.CDS.2360_mRNA and bin26_SPAdes_re-assembly_contigs.fa_assembly.RAST.CDS.2360. Rhea 29374; KEGG R02088; MetaNetX MNXR102036.
- H2O + GTP => PPi + 2 H+ + GMP in the cytosol. GTP diphosphohydrolase (diphosphate-forming) (EC 3.6.1.19, 3.6.1.8), encoded by bin26_SPAdes_re-assembly_contigs.fa_assembly.RAST.CDS.331 and bin26_SPAdes_re-assembly_contigs.fa_assembly.RAST.CDS.331_mRNA. Rhea 29394; KEGG R00426; MetaNetX MNXR102052.
- GDP + trdrd => H2O + dGDP + trdox in the cytosol. 2'-Deoxyguanosine 5'-diphosphate:oxidized-thioredoxin 2'-oxidoreductase (EC 1.17.4.1), encoded by bin26_SPAdes_re-assembly_contigs.fa_assembly.RAST.CDS.1007. Rhea 28032, 28033; KEGG R02019; MetaNetX MNXR104062.
- H2O + ATP => PPi + AMP + 2 H+ in the cytosol. ATP diphosphohydrolase (diphosphate-forming) (EC 3.6.1.8), encoded by bin26_SPAdes_re-assembly_contigs.fa_assembly.RAST.CDS.331 and bin26_SPAdes_re-assembly_contigs.fa_assembly.RAST.CDS.331_mRNA. Rhea 14248, 14246; KEGG R00087; MetaNetX MNXR102054.
- H2O + dITP => PPi + 2 H+ + dIMP in the cytosol. 2'-Deoxyinosine-5'-triphosphate pyrophosphohydrolase (EC 3.6.1.-, 3.6.1.19), encoded by bin26_SPAdes_re-assembly_contigs.fa_assembly.RAST.CDS.2002. Rhea 28345, 28343; KEGG R03531; MetaNetX MNXR102050.
- ATP + trdrd => H2O + dATP + trdox in the cytosol. 2'-Deoxyadenosine 5'-triphosphate:oxydized-thioredoxin 2'-oxidoreductase (EC 1.17.4.2), encoded by bin26_SPAdes_re-assembly_contigs.fa_assembly.RAST.CDS.2483 and bin26_SPAdes_re-assembly_contigs.fa_assembly.RAST.CDS.2483_mRNA. KEGG R02014; MetaNetX MNXR104070.
- 5-Hydroxy-2-oxo-4-ureido-2,5-dihydro-1H-imidazole-5-carboxylate => CO2 + (R)-Allantoin in the cytosol. rxn04457, no gene assigned. KEGG R06605; MetaNetX MNXR110387.
- ATP + H2O => ADP + Phosphate + H+ in the cytosol. ATP hydrolysis (EC 3.6.4.3, 3.6.3.24, 3.6.3.42, 3.6.3.25, 3.6.4.13, 3.6.4.6, 3.6.3.32, 3.6.3.53, 3.6.3.19, 3.6.3.36, 3.6.4.9, 3.6.3.26, 3.6.3.16, 3.6.3.8, 3.6.3.15, 3.6.1.3, 3.6.3.48, 3.6.3.50, 3.6.3.12, 3.6.1.15, 3.6.3.21, 3.6.4.8, 3.6.3.9, 3.6.3.37, 3.6.3.30, 3.6.3.40, 3.6.3.35, 3.6.3.11, 3.6.1.5, 3.6.3.31, 3.6.3.46, 3.6.4.5, 3.6.3.22, 3.6.4.11, 3.6.4.2, 3.6.3.4, 3.6.3.34, 3.6.3.29, 3.6.3.43, 3.6.3.47, 3.6.3.7, 3.6.3.14, 3.6.3.6, 3.6.3.23, 3.6.3.1, 3.6.3.52, 3.6.3.33, 3.6.3.38, 3.6.3.55, 3.6.3.51, 3.6.1.8, 3.6.3.39, 3.6.3.3, 3.6.3.27, 3.6.3.18, 3.6.3.49, 3.6.3.2, 3.6.3.5, 3.6.3.17, 3.6.4.4, 3.6.4.12, 3.6.3.28, 3.6.3.20, 3.6.4.1, 3.6.4.10, 3.6.3.10, 3.6.3.41, 3.6.3.44, 3.6.3.54, 3.6.4.7), no gene assigned. Rhea 15184, 14736; KEGG R10531, R00086; MetaNetX MNXR101689, MNXR115582.
- ATP + GDP => ADP + GTP in the cytosol. ATP:GDP phosphotransferase (EC 2.7.4.6), no gene assigned. Rhea 27687, 27689; KEGG R00330; MetaNetX MNXR96119.

Subsystem: Purine metabolism